Cardiolipin Biosynthesis CL(a-13:0/i-14:0/i-17:0/a-15:0)[rac] (PW525259)

Organism: Mus musculus
Category: Metabolic
Propagated by homology from PW398468

Description
Cardiolipin (CL) is an important component of the inner mitochondrial membrane where it constitutes about 20% of the total lipid composition. It is essential for the optimal function of numerous enzymes that are involved in mitochondrial energy metabolism (Wikipedia). Cardiolipin biosynthesis occurs mainly in the mitochondria, but there also exists an alternative synthesis route for CDP-diacylglycerol that takes place in the endoplasmic reticulum. This second route may supplement this pathway. All membrane-localized enzymes are coloured dark green in the image. First, dihydroxyacetone phosphate (or glycerone phosphate) from glycolysis is used by the cytosolic enzyme glycerol-3-phosphate dehydrogenase [NAD(+)] to synthesize sn-glycerol 3-phosphate. Second, the mitochondrial outer membrane enzyme glycerol-3-phosphate acyltransferase esterifies an acyl-group to the sn-1 position of sn-glycerol 3-phosphate to form 1-acyl-sn-glycerol 3-phosphate (lysophosphatidic acid or LPA). Third, the enzyme 1-acyl-sn-glycerol-3-phosphate acyltransferase converts LPA into phosphatidic acid (PA or 1,2-diacyl-sn-glycerol 3-phosphate) by esterifying an acyl-group to the sn-2 position of the glycerol backbone. PA is then transferred to the inner mitochondrial membrane to continue cardiolipin synthesis. Fourth, magnesium-dependent phosphatidate cytidylyltransferase catalyzes the conversion of PA into CDP-diacylglycerol. Fifth, CDP-diacylglycerol--glycerol-3-phosphate 3-phosphatidyltransferase synthesizes phosphatidylglycerophosphate (PGP). Sixth, phosphatidylglycerophosphatase and protein-tyrosine phosphatase dephosphorylates PGP to form phosphatidylglycerol (PG). Last, cardiolipin synthase catalyzes the synthesis of cardiolipin by transferring a phosphatidyl group from a second CDP-diacylglycerol to PG. It requires a divalent metal cation cofactor.

Proteins
Glycerol-3-phosphate dehydrogenase [NAD(+)], cytoplasmic (Gpd1, P13707); Glycerol-3-phosphate dehydrogenase [NAD(+)], cytoplasmic (Gpd1, Q5DTS5); 1-Acyl-sn-glycerol-3-phosphate acyltransferase epsilon (Agpat5, Q9D1E8); 1-acyl-sn-glycerol-3-phosphate acyltransferase epsilon (Agpat5, Q8CGN6); Phosphatidate cytidylyltransferase 2 (Cds2, Q99L43); Phosphatidate cytidylyltransferase 2 (Cds2, Q6NSU1); CDP-diacylglycerol--glycerol-3-phosphate 3-phosphatidyltransferase, mitochondrial (Pgs1, Q8BHF7); CDP-diacylglycerol--glycerol-3-phosphate 3-phosphatidyltransferase, mitochondrial (Pgs1, Q8R4R7); Phosphatidylglycerophosphatase and protein-tyrosine phosphatase 1 (Ptpmt1, Q66GT5); Phosphatidylglycerophosphatase and protein-tyrosine phosphatase 1 (Ptpmt1, Q9D622); Glycerol-3-phosphate acyltransferase; Cardiolipin synthase

Genes in the diagram
Gpam, Crls1

Metabolites
Anteisotridecanoyl-CoA; CDP-DG(a-13:0/i-14:0); CDP-DG(i-17:0/a-15:0); Coenzyme A; Cytidine monophosphate; Cytidine triphosphate; Dihydroxyacetone phosphate; Glycerol 3-phosphate; Hydrogen Ion; Isotetradecanoyl-CoA; LysoPA(a-13:0/0:0); NAD; NADH; PA(a-13:0/i-14:0); PG(16:0/16:0); PGP(a-13:0/i-14:0); Phosphate; Pyrophosphate; Water

Reactions among these elements
1. Dihydroxyacetone phosphate + NADH => Glycerol 3-phosphate + NAD; catalyst: Glycerol-3-phosphate dehydrogenase [NAD(+)], cytoplasmic (Gpd1)
2. Anteisotridecanoyl-CoA + Glycerol 3-phosphate => Coenzyme A + LysoPA(a-13:0/0:0); catalyst: Glycerol-3-phosphate acyltransferase
3. LysoPA(a-13:0/0:0) + Isotetradecanoyl-CoA => PA(a-13:0/i-14:0) + Coenzyme A; catalyst: 1-Acyl-sn-glycerol-3-phosphate acyltransferase epsilon
4. Cytidine triphosphate + PA(a-13:0/i-14:0) => Pyrophosphate + CDP-DG(a-13:0/i-14:0); catalyst: Phosphatidate cytidylyltransferase 2
5. CDP-DG(a-13:0/i-14:0) + Glycerol 3-phosphate => PGP(a-13:0/i-14:0) + Cytidine monophosphate; catalyst: CDP-diacylglycerol--glycerol-3-phosphate 3-phosphatidyltransferase, mitochondrial